. (ModelSEED/MicrobiomeNotebooks): genome-scale metabolic model of Hungatella hathewayi DSM 13479
File Clostridium-hathewayi-DSM-13479-MAF-2 in the GitHub repository ModelSEED/MicrobiomeNotebooks.

The model has 1320 reactions, 1200 metabolites and 1399 genes. Metabolites by compartment: cytosol 1075, extracellular 125.
The model file names no subsystems; reactions are grouped by the subsystem or pathway that their identifiers have in BiGG, VMH, KEGG or MetaCyc, so a group may be only a fragment of its pathway.

Subsystems (reactions, genes):
- Reactions with no subsystem: 276, 299
- Transport: 144, 424
- Exchange and demand reactions: 127, 0
- Purine metabolism: 72, 88
- Pyrimidine metabolism: 61, 60
- Fatty acid biosynthesis: 33, 19
- Porphyrin and chlorophyll metabolism: 31, 25
- Cysteine and methionine metabolism: 27, 25
- Galactose metabolism: 26, 51
- Glycine, serine and threonine metabolism: 23, 40
- Arginine and proline metabolism: 20, 27
- Amino sugar and nucleotide sugar metabolism: 20, 28
- Pentose and glucuronate interconversions: 19, 25
- Phenylalanine, tyrosine and tryptophan biosynthesis: 19, 20
- Glycolysis / Gluconeogenesis: 17, 39
- Fructose and mannose metabolism: 17, 22
- Nicotinate and nicotinamide metabolism: 17, 14
- Starch and sucrose metabolism: 16, 30
- Pentose phosphate pathway: 16, 56
- Alanine, aspartate and glutamate metabolism: 15, 31
- Lysine biosynthesis: 15, 16
- Pantothenate and CoA biosynthesis: 13, 13
- Terpenoid backbone biosynthesis: 13, 8
- Valine, leucine and isoleucine biosynthesis: 13, 13
- Methane metabolism: 11, 11
- Histidine metabolism: 11, 13
- One carbon pool by folate: 11, 12
- Glyoxylate and dicarboxylate metabolism: 10, 14
- Pyruvate metabolism: 10, 18
- Vitamin B6 metabolism: 9, 9
- Fatty Acid Degradation: 9, 3
- Folate biosynthesis: 9, 7
- Glycerophospholipid metabolism: 9, 8
- Streptomycin biosynthesis: 8, 16
- Thiamine metabolism: 8, 6
- Peptidoglycan biosynthesis: 7, 8
- Citrate cycle (TCA cycle): 7, 10
- Propanoate metabolism: 7, 19
- Fatty acid elongation: 6, 1
- Riboflavin metabolism: 6, 1
- Lipopolysaccharide biosynthesis: 6, 11
- biotin biosynthesis I: 6, 6
- methanofuran biosynthesis: 6, 0
- Valine, leucine and isoleucine degradation: 5, 4
- Benzoate degradation: 5, 2
- Glycerolipid metabolism: 4, 14
- molybdenum cofactor biosynthesis: 4, 4
- archaetidylserine and archaetidylethanolamine biosynthesis: 4, 0
- Lysine degradation: 3, 1
- Sulfur metabolism: 3, 5
- Phosphonate and phosphinate metabolism: 3, 6
- Nitrogen metabolism: 3, 2
- Butanoate metabolism: 3, 3
- D-Glutamine and D-glutamate metabolism: 3, 3
- beta-Alanine metabolism: 3, 1
- Inositol phosphate metabolism: 2, 1
- Phenylalanine metabolism: 2, 21
- Carbon fixation in photosynthetic organisms: 2, 19
- Lipoic acid metabolism: 2, 1
- Biotin metabolism: 2, 1
- Tyrosine metabolism: 2, 2
- adenosylcobalamin biosynthesis II (aerobic): 2, 1
- D-Alanine metabolism: 2, 5
- Tryptophan metabolism: 2, 0
- coenzyme M biosynthesis I: 2, 0
- archaetidylinositol biosynthesis: 2, 0
- methylglyoxal degradation VI: 1, 1
- Biosynthesis of siderophore group nonribosomal peptides: 1, 2
- S-adenosyl-L-methionine cycle I: 1, 1
- (aminomethyl)phosphonate degradation: 1, 1
- D-arabinose degradation II: 1, 1
- Taurine and hypotaurine metabolism: 1, 2
- 2-deoxy-D-glucose 6-phosphate degradation: 1, 1
- Steroid hormone biosynthesis: 1, 17
- mixed acid fermentation: 1, 1
- L-lysine biosynthesis I: 1, 4
- superoxide radicals degradation: 1, 1
- choline-O-sulfate degradation: 1, 8
- Ubiquinone and other terpenoid-quinone biosynthesis: 1, 9
- rubber biosynthesis: 1, 1
- glycerol degradation V: 1, 3
- Glutathione metabolism: 1, 6
- heterolactic fermentation: 1, 1
- ophiobolin F biosynthesis: 1, 1
- phenylmercury acetate degradation: 1, 1
- aerobic respiration I (cytochrome c): 1, 3
- Selenocompound metabolism: 1, 1
- Carbon fixation pathways in prokaryotes: 1, 3
- Aminobenzoate degradation: 1, 2
- superpathway of histidine, purine, and pyrimidine biosynthesis: 1, 1
- 9-decynoate biosynthesis: 1, 6
- muropeptide degradation: 1, 1
- sedoheptulose bisphosphate bypass: 1, 5
- pentose phosphate pathway (oxidative branch) I: 1, 1
- lactate biosynthesis (archaea): 1, 2
- cytidylyl molybdenum cofactor biosynthesis: 1, 2
- pyruvate fermentation to acetate and lactate I: 1, 2
- S-methyl-5'-thioadenosine degradation III: 1, 2
- superpathway of branched chain amino acid biosynthesis: 1, 1
- ATP biosynthesis: 1, 9
- superpathway of fucose and rhamnose degradation: 1, 1
- thiamine diphosphate biosynthesis I (E. coli): 1, 1
- prenylated FMNH2 biosynthesis: 1, 1
- methylerythritol phosphate pathway I: 1, 1
- UDP-N-acetyl-beta-L-fucosamine biosynthesis: 1, 1
- Entner-Doudoroff pathway III (semi-phosphorylative): 1, 1
- thioredoxin pathway: 1, 6
- thiazole biosynthesis I (facultative anaerobic bacteria): 1, 1
- glycogen degradation I: 1, 2
- thiazole component of thiamine diphosphate biosynthesis I: 1, 3
- tetrahydromethanopterin biosynthesis: 1, 1
- aminopropanol phosphate biosynthesis II: 1, 0
- L-lysine degradation VII: 1, 0
- superpathway of chorismate metabolism: 1, 0
- L-lysine degradation IX: 1, 0

Biomass reaction GramNegativeBiomass: 0.0332 DNA + 0.6256 Protein + 0.2202 mRNA + 0.00548423 CoM + 0.00548423 5-O-({[(2S)-1-{[(1S)-1-carboxylato-4-{[(1S)-1-carboxylato-4-{[(1S)-1,3-dicarboxylatopropyl]amino}-4-oxobutyl]amino}-4-oxobutyl]amino}-1-oxopropan-2-yl]oxy}phosphinato)-1-deoxy-1-(8-hydroxy-2,4-dioxo-2H-pyrimido[4,5-b]quinolin-3-id-10(4H)-yl)-D-ribitol + 0.00548423 Calomide + 0.00548423 HTP + 0.00548423 Tetrahydrofolate + 0.00548423 Acetyl-CoA + 0.00548423 CoA + 0.00548423 NAD + 0.00548423 NADH + 0.00548423 NADP + 0.00548423 NADPH + 0.00548423 Succinyl-CoA + 0.00548423 methanofuran b + 0.00548423 Putrescine + 0.00548423 Spermidine + 0.00548423 ACP + 0.0106068 2,3-bis-O-geranylgeranyl-sn-glycero-1-phosphoethanolamine + 0.0106068 (2S)-2,3-bis{[(3R,7R,11R)-3,7,11,15-tetramethylhexadecyl]oxy}propyl (1S,2R,3S,4S,5R,6R)-2,3,4,6-tetrahydroxy-5-(phosphonatooxy)cyclohexyl phosphate + 0.0106068 2,3-O-diphytanyl-sn-glycero-1-phospho-myo-inositol + 0.0106068 2,3-O-phytanyl-sn-glycero-1-phosphoethanolamine + 0.0106068 (2S,8S,12E,16E,20E)-2-azaniumyl-13,17,21,25-tetramethyl-5-oxido-8-{[(2E,6E,10E)-3,7,11,15-tetramethylhexadeca-2,6,10,14-tetraen-1-yl]oxy}-4,6,10-trioxa-5-phosphahexacosa-12,16,20,24-tetraen-1-oate 5-oxide + 0.0106068 (2S,8S,13R,17R,21R)-2-azaniumyl-13,17,21,25-tetramethyl-5-oxido-8-{[(3R,7R,11R)-3,7,11,15-tetramethylhexadecyl]oxy}-4,6,10-trioxa-5-phosphahexacosan-1-oate 5-oxide + 0.00432681 UDP-glucose + 0.00432681 UDP-galactose + 0.00432681 UDP-N-acetyl-D-galactosamine + 0.00432681 UDPglucuronate + 40 ATP + 40 H2O => 0.00548423 Dimethylbenzimidazole + 0.00548423 Cobinamide + 39.9945 ADP + 0.00548423 apo-ACP + 39.9945 Phosphate + 40 H+ + Biomass